Pathway: Metabolic pathways - Actinoalloteichus fjordicus (part 8 of 8)
KEGG pathway acad01100
Organism: Actinoalloteichus fjordicus (Prokaryotes > Bacteria > Actinomycetota > Actinoalloteichus)
Derived from the reference map by orthology, which does not show that the pathway is active here.

Further reactions:
GM3 <=> GM2. GM2 + H2O <=> GM3 + N-Acetyl-D-galactosamine (R06004, EC 3.2.1.52). Catalysed by hexosaminidase: UA74_19850.
Pectate <=> 4-(4-Deoxy-alpha-D-gluc-4-enuronosyl)-D-galacturonate. Pectate <=> 4-(4-Deoxy-alpha-D-gluc-4-enuronosyl)-D-galacturonate + Pectate (R02361, EC 4.2.2.2). Catalysed by pectate lyase: UA74_23810, UA74_23815; pectate lyase: UA74_23915.
5-Dehydro-4-deoxy-D-glucuronate <=> (4S)-4,6-Dihydroxy-2,5-dioxohexanoate (R04383, EC 5.3.1.17). Catalysed by 4-deoxy-L-threo-5-hexosulose-uronate ketol-isomerase: UA74_21115.
4-Deoxy-L-threo-hex-4-enopyranuronate <=> 5-Dehydro-4-deoxy-D-glucuronate (R13196, EC 4.2.99.25). Catalysed by unsaturated pyranuronate lyase: UA74_10330.
CDP-diacylglycerol <=> Phosphatidylglycerophosphate. CDP-diacylglycerol + sn-Glycerol 3-phosphate <=> CMP + Phosphatidylglycerophosphate (R01801, EC 2.7.8.5). Catalysed by CDP-diacylglycerol---glycerol-3-phosphate 3-phosphatidyltransferase: UA74_09535.
CDP-diacylglycerol + Phosphatidylglycerol <=> Cardiolipin. Phosphatidylglycerol + CDP-diacylglycerol <=> Cardiolipin + CMP (R02030, EC 2.7.8.41). Catalysed by cardiolipin synthase (CMP-forming): UA74_11375.
D-Glucose 6-phosphate <=> D-Glucose. ATP + D-Glucose <=> ADP + D-Glucose 6-phosphate (R00299, EC 2.7.1.2). Catalysed by glucokinase: UA74_08900, UA74_24840, UA74_29485.
D-Glucose 6-phosphate <=> D-Fructose 6-phosphate (R00771, EC 5.3.1.9). Catalysed by glucose-6-phosphate isomerase: UA74_12410.
D-Glucose 6-phosphate <=> 1D-myo-Inositol 3-phosphate (R07324, EC 5.5.1.4). Catalysed by myo-inositol-1-phosphate synthase: UA74_27075, UA74_29960.
Lactosylceramide sulfate <=> Gangliotriaosylceramide-II3 sulfate. Gangliotriaosylceramide-II3 sulfate + H2O <=> Lactosylceramide sulfate + N-Acetyl-D-galactosamine (R12963, EC 3.2.1.52). Catalysed by hexosaminidase: UA74_19850.
Glutathione <=> Cys-Gly. Glutathione + H2O <=> Cys-Gly + L-Glutamate (R00494, EC 3.4.19.13). Catalysed by gamma-glutamyltranspeptidase / glutathione hydrolase: UA74_20135, UA74_24230.
Cys-Gly <=> Glycine + L-Cysteine. Cys-Gly + H2O <=> L-Cysteine + Glycine (R00899, EC 3.4.11.1, 3.4.11.2). Catalysed by leucyl aminopeptidase: UA74_04550, UA74_25055; aminopeptidase N: UA74_07945.
Glutathione <=> (5-L-Glutamyl)-L-amino acid. Glutathione + L-Amino acid <=> Cys-Gly + (5-L-Glutamyl)-L-amino acid (R01262, EC 2.3.2.2). Catalysed by gamma-glutamyltranspeptidase / glutathione hydrolase: UA74_20135, UA74_24230.
R-S-Glutathione <=> R-S-Cysteinylglycine. R-S-Glutathione + H2O <=> R-S-Cysteinylglycine + L-Glutamate (R03916, EC 2.3.2.2). Catalysed by gamma-glutamyltranspeptidase / glutathione hydrolase: UA74_20135, UA74_24230.
R-S-Cysteinylglycine <=> S-Substituted L-cysteine. R-S-Cysteinylglycine + H2O <=> S-Substituted L-cysteine + Glycine (R04951, EC 3.4.11.1, 3.4.11.2). Catalysed by leucyl aminopeptidase: UA74_04550, UA74_25055; aminopeptidase N: UA74_07945.
L-Fucose <=> L-Fucono-1,5-lactone. L-Fucose + NAD+ <=> L-Fucono-1,5-lactone + NADH + H+ (R08926, EC 1.1.1.122). Catalysed by D-threo-aldose 1-dehydrogenase: UA74_11875.
L-Fucono-1,5-lactone <=> L-Fuconate. L-Fucono-1,5-lactone + H2O <=> L-Fuconate (R10689, EC 3.1.1.120). Catalysed by L-fucono-1,5-lactonase: UA74_11880.
Peptide <=> L-Proline. Peptide + H2O <=> L-Proline + Peptide (R00135, EC 3.4.11.5). Catalysed by proline iminopeptidase: UA74_10370, UA74_18045.
(R)-Malate <=> Pyruvate. (R)-Malate + NAD+ <=> Pyruvate + CO2 + NADH + H+ (R00215, EC 1.1.1.83). Catalysed by tartrate dehydrogenase/decarboxylase / D-malate dehydrogenase: UA74_21260.
4-Hydroxy-2-oxoglutarate <=> Glyoxylate. 4-Hydroxy-2-oxoglutarate <=> Pyruvate + Glyoxylate (R00470, EC 4.1.3.42). Catalysed by 2-dehydro-3-deoxyphosphogluconate aldolase / (4S)-4-hydroxy-2-oxoglutarate aldolase: UA74_08550, UA74_13350, UA74_19535, UA74_22730.
L-Asparagine <=> L-Aspartate. ATP + L-Aspartate + L-Glutamine + H2O <=> AMP + Diphosphate + L-Asparagine + L-Glutamate (R00578, EC 6.3.5.4). Catalysed by asparagine synthase (glutamine-hydrolysing): UA74_07685, UA74_10970, UA74_24950.
ITP <=> IMP. ITP + H2O <=> IMP + Diphosphate (R00720, EC 3.6.1.66). Catalysed by XTP/dITP diphosphohydrolase: UA74_06260.
ITP <=> IDP. ATP + IDP <=> ADP + ITP (R00722, EC 2.7.4.6). Catalysed by nucleoside-diphosphate kinase: UA74_08140.
Ethanol <=> Acetaldehyde. Ethanol + NADP+ <=> Acetaldehyde + NADPH + H+ (R00746, EC 1.1.1.2). Catalysed by alcohol dehydrogenase (NADP+): UA74_25320.
D-Sorbitol <=> D-Fructose. D-Sorbitol + NAD+ <=> D-Fructose + NADH + H+ (R00875, EC 1.1.1.14). Catalysed by L-iditol 2-dehydrogenase: UA74_19515.
Dolichyl phosphate D-mannose <=> GDP-mannose + Dolichyl phosphate. GDP-mannose + Dolichyl phosphate <=> GDP + Dolichyl phosphate D-mannose (R01009, EC 2.4.1.83). Catalysed by dolichol-phosphate mannosyltransferase: UA74_14700.
D-Ribose <=> D-Ribose 5-phosphate. ATP + D-Ribose <=> ADP + D-Ribose 5-phosphate (R01051, EC 2.7.1.15). Catalysed by ribokinase: UA74_30150.
O-Acetyl-L-homoserine <=> L-Homocysteine. O-Acetyl-L-homoserine + Hydrogen sulfide <=> L-Homocysteine + Acetate (R01287, EC 2.5.1.49). Catalysed by O-acetylhomoserine (thiol)-lyase: UA74_23220.
D-Xylose <=> D-Xylulose (R01432, EC 5.3.1.5). Catalysed by xylose isomerase: UA74_27085.
D-Xylose <=> Xylitol. Xylitol + Oxygen <=> D-Xylose + Hydrogen peroxide (R07152, EC 1.1.3.41). Catalysed by alditol oxidase: UA74_14355.
Cob(I)alamin <=> Cobamide coenzyme. ATP + Cob(I)alamin <=> Triphosphate + Cobamide coenzyme (R01492, EC 2.5.1.17). Catalysed by cob(I)alamin adenosyltransferase: UA74_07090.
Deoxycytidine <=> dCMP. dCMP + H2O <=> Deoxycytidine + Orthophosphate (R01664, EC 3.1.3.5). Catalysed by 5'-nucleotidase: UA74_28395; 5'/3'-nucleotidase: UA74_23480; 5'-nucleotidase / UDP-sugar diphosphatase: UA74_04980.
Pyridoxal <=> Pyridoxine. Pyridoxine + NADP+ <=> Pyridoxal + NADPH + H+ (R01708, EC 1.1.1.65). Catalysed by pyridoxine 4-dehydrogenase: UA74_18360, UA74_27270.
Pyridoxal <=> Pyridoxamine. Pyridoxamine + H2O + Oxygen <=> Pyridoxal + Ammonia + Hydrogen peroxide (R01710, EC 1.4.3.5). Catalysed by pyridoxamine 5'-phosphate oxidase: UA74_28260.
Pyridoxal <=> Pyridoxine. Pyridoxine + Oxygen <=> Pyridoxal + Hydrogen peroxide (R01711, EC 1.4.3.5). Catalysed by pyridoxamine 5'-phosphate oxidase: UA74_28260.
(R)-S-Lactoylglutathione <=> (R)-Lactate. (R)-S-Lactoylglutathione + H2O <=> Glutathione + (R)-Lactate (R01736, EC 3.1.2.6). Catalysed by hydroxyacylglutathione hydrolase: UA74_11105.
O-Acetyl-L-homoserine <=> L-Homoserine. Acetyl-CoA + L-Homoserine <=> CoA + O-Acetyl-L-homoserine (R01776, EC 2.3.1.31). Catalysed by homoserine O-acetyltransferase/O-succinyltransferase: UA74_23215.
O-Acetyl-L-homoserine <=> L-Homocysteine. O-Acetyl-L-homoserine + Thiosulfate + Thioredoxin + H+ <=> L-Homocysteine + Sulfite + Thioredoxin disulfide + Acetate (R02026). Catalysed by cystathionine gamma-synthase: UA74_03860; O-acetylhomoserine (thiol)-lyase: UA74_23220.
Imidazole-4-acetaldehyde <=> Imidazole-4-acetate. Imidazole-4-acetaldehyde + NAD+ + H2O <=> Imidazole-4-acetate + NADH + H+ (R04065, EC 1.2.1.3). Catalysed by aldehyde dehydrogenase (NAD+): UA74_07955, UA74_13565, UA74_14380, UA74_27400.
N-Methylhistamine <=> Methylimidazole acetaldehyde. N-Methylhistamine + H2O + Oxygen <=> Methylimidazole acetaldehyde + Ammonia + Hydrogen peroxide (R04674, EC 1.4.3.4). Catalysed by monoamine oxidase: UA74_08520.
Mannitol <=> D-Mannitol 1-phosphate. D-Mannitol 1-phosphate + H2O <=> Mannitol + Orthophosphate (R02167, EC 3.1.3.22). Catalysed by mannitol-1-/sugar-/sorbitol-6-phosphatase: UA74_15970, UA74_21045, UA74_29785.
Nicotinamide-beta-riboside <=> Nicotinamide. Nicotinamide-beta-riboside + Orthophosphate <=> Nicotinamide + alpha-D-Ribose 1-phosphate (R02294, EC 2.4.2.1). Catalysed by purine-nucleoside phosphorylase: UA74_27215.
Nicotinamide-beta-riboside <=> Nicotinamide D-ribonucleotide. Nicotinamide D-ribonucleotide + H2O <=> Nicotinamide-beta-riboside + Orthophosphate (R02323, EC 3.1.3.5). Catalysed by 5'-nucleotidase: UA74_28395; 5'/3'-nucleotidase: UA74_23480; 5'-nucleotidase / UDP-sugar diphosphatase: UA74_04980.
Nicotinamide D-ribonucleotide <=> NAD+. NAD+ + H2O <=> AMP + Nicotinamide D-ribonucleotide (R00103, EC 3.6.1.22). Catalysed by NAD+ diphosphatase: UA74_04820.
Nicotinamide D-ribonucleotide <=> NAD+. ATP + Nicotinamide D-ribonucleotide <=> Diphosphate + NAD+ (R00137, EC 2.7.7.18). Catalysed by nicotinate-nucleotide adenylyltransferase: UA74_08250.
Nicotinamide D-ribonucleotide <=> Nicotinate D-ribonucleotide. Nicotinamide D-ribonucleotide + H2O <=> Nicotinate D-ribonucleotide + Ammonia (R02322, EC 3.5.1.42). Catalysed by nicotinamide-nucleotide amidase: UA74_09540.
L-Rhamnose <=> L-Rhamnulose (R02437, EC 5.3.1.14). Catalysed by L-rhamnose isomerase / sugar isomerase: UA74_23855.
L-Rhamnulose <=> L-Rhamnulose 1-phosphate. ATP + L-Rhamnulose <=> ADP + L-Rhamnulose 1-phosphate (R03014, EC 2.7.1.5). Catalysed by rhamnulokinase: UA74_23840.
Deoxycytidine <=> Deoxyuridine. Deoxycytidine + H2O <=> Deoxyuridine + Ammonia (R02485, EC 3.5.4.5). Catalysed by cytidine deaminase: UA74_27470.
Deoxyuridine <=> dUMP. ATP + Deoxyuridine <=> ADP + dUMP (R02099, EC 2.7.1.21). Catalysed by thymidine kinase: UA74_14710.
Deoxyuridine <=> dUMP. dUMP + H2O <=> Deoxyuridine + Orthophosphate (R02102, EC 3.1.3.5). Catalysed by 5'-nucleotidase: UA74_28395; 5'/3'-nucleotidase: UA74_23480; 5'-nucleotidase / UDP-sugar diphosphatase: UA74_04980.
Deoxyuridine <=> Uracil. Deoxyuridine + Orthophosphate <=> Uracil + 2-Deoxy-D-ribose 1-phosphate (R02484, EC 2.4.2.3, 2.4.2.4, 2.4.2.1). Catalysed by uridine phosphorylase: UA74_13605, UA74_23990; thymidine phosphorylase: UA74_27465; purine-nucleoside phosphorylase: UA74_27215.
beta-D-Fructose 6-phosphate <=> alpha-D-Glucose 6-phosphate. alpha-D-Glucose 6-phosphate <=> beta-D-Fructose 6-phosphate (R02740, EC 5.3.1.9). Catalysed by glucose-6-phosphate isomerase: UA74_12410.
2-Deoxy-D-ribose 5-phosphate <=> D-Glyceraldehyde 3-phosphate. 2-Deoxy-D-ribose 5-phosphate <=> D-Glyceraldehyde 3-phosphate + Acetaldehyde (R01066, EC 4.1.2.4). Catalysed by deoxyribose-phosphate aldolase: UA74_27395.
2-Deoxy-D-ribose 5-phosphate <=> Deoxyribose. 2-Deoxy-D-ribose 5-phosphate + ADP <=> Deoxyribose + ATP (R02750, EC 2.7.1.15). Catalysed by ribokinase: UA74_30150.
3-Oxoacyl-[acyl-carrier protein] <=> (3R)-3-Hydroxyacyl-[acyl-carrier protein]. (3R)-3-Hydroxyacyl-[acyl-carrier protein] + NADP+ <=> 3-Oxoacyl-[acyl-carrier protein] + NADPH + H+ (R02767, EC 1.1.1.100). Catalysed by 3-oxoacyl-[acyl-carrier protein] reductase: UA74_05500, UA74_05710, UA74_10885, UA74_11025, UA74_12590, UA74_13545, UA74_19360, UA74_22300, UA74_29755.
(3R)-3-Hydroxyacyl-[acyl-carrier protein] <=> trans-2,3-Dehydroacyl-[acyl-carrier protein]. (3R)-3-Hydroxyacyl-[acyl-carrier protein] <=> trans-2,3-Dehydroacyl-[acyl-carrier protein] + H2O (R10208, EC 4.2.1.59). Catalysed by 3-hydroxyacyl-[acyl-carrier-protein] dehydratase: UA74_05720.
UDP-N-acetylmuramoyl-L-alanine <=> UDP-N-acetylmuramoyl-L-alanyl-D-glutamate. ATP + UDP-N-acetylmuramoyl-L-alanine + D-Glutamate <=> ADP + Orthophosphate + UDP-N-acetylmuramoyl-L-alanyl-D-glutamate (R02783, EC 6.3.2.9). Catalysed by UDP-N-acetylmuramoylalanine--D-glutamate ligase: UA74_09635.
UDP-N-acetylmuramoyl-L-alanyl-gamma-D-glutamyl-L-lysine <=> UDPMurNAc(oyl-L-Ala-D-gamma-Glu-L-Lys-D-Ala-D-Ala). ATP + UDP-N-acetylmuramoyl-L-alanyl-gamma-D-glutamyl-L-lysine + D-Alanyl-D-alanine <=> ADP + Orthophosphate + UDPMurNAc(oyl-L-Ala-D-gamma-Glu-L-Lys-D-Ala-D-Ala) (R04573, EC 6.3.2.10). Catalysed by UDP-N-acetylmuramoyl-tripeptide--D-alanyl-D-alanine ligase: UA74_09625.
UDPMurNAc(oyl-L-Ala-D-gamma-Glu-L-Lys-D-Ala-D-Ala) <=> MurAc(oyl-L-Ala-D-gamma-Glu-L-Lys-D-Ala-D-Ala)-diphospho-undecaprenol. UDPMurNAc(oyl-L-Ala-D-gamma-Glu-L-Lys-D-Ala-D-Ala) + di-trans,poly-cis-Undecaprenyl phosphate <=> UMP + MurAc(oyl-L-Ala-D-gamma-Glu-L-Lys-D-Ala-D-Ala)-diphospho-undecaprenol (R05629, EC 2.7.8.13). Catalysed by phospho-N-acetylmuramoyl-pentapeptide-transferase: UA74_09630.
MurAc(oyl-L-Ala-D-gamma-Glu-L-Lys-D-Ala-D-Ala)-diphospho-undecaprenol <=> Undecaprenyl-diphospho-N-acetylmuramoyl-(N-acetylglucosamine)-L-alanyl-gamma-D-glutamyl-L-lysyl-D-alanyl-D-alanine. MurAc(oyl-L-Ala-D-gamma-Glu-L-Lys-D-Ala-D-Ala)-diphospho-undecaprenol + UDP-N-acetyl-alpha-D-glucosamine <=> Undecaprenyl-diphospho-N-acetylmuramoyl-(N-acetylglucosamine)-L-alanyl-gamma-D-glutamyl-L-lysyl-D-alanyl-D-alanine + UDP (R05662, EC 2.4.1.227). Catalysed by UDP-N-acetylglucosamine--N-acetylmuramyl-(pentapeptide) pyrophosphoryl-undecaprenol N-acetylglucosamine transferase: UA74_09645.
XTP <=> Xanthosine 5'-phosphate. XTP + H2O <=> Xanthosine 5'-phosphate + Diphosphate (R02720, EC 3.6.1.66). Catalysed by XTP/dITP diphosphohydrolase: UA74_06260.
5-Hydroxyindoleacetaldehyde <=> Serotonin. Serotonin + H2O + Oxygen <=> 5-Hydroxyindoleacetaldehyde + Ammonia + Hydrogen peroxide (R02908, EC 1.4.3.4). Catalysed by monoamine oxidase: UA74_08520.
Pantetheine <=> Pantetheine 4'-phosphate. ATP + Pantetheine <=> ADP + Pantetheine 4'-phosphate (R02971, EC 2.7.1.33). Catalysed by type I pantothenate kinase: UA74_30295; type III pantothenate kinase: UA74_01605.
UDP-N-acetylmuramoyl-L-alanine <=> UDP-N-acetylmuramate. ATP + UDP-N-acetylmuramate + L-Alanine <=> ADP + Orthophosphate + UDP-N-acetylmuramoyl-L-alanine (R03193, EC 6.3.2.8). Catalysed by UDP-N-acetylmuramate--alanine ligase: UA74_09650.
O-Acetyl-L-homoserine <=> L-Cystathionine. O-Acetyl-L-homoserine + L-Cysteine <=> L-Cystathionine + Acetate (R03217, EC 2.5.1.48). Catalysed by cystathionine gamma-synthase: UA74_03860.
4-Trimethylammoniobutanal <=> 4-Trimethylammoniobutanoate. 4-Trimethylammoniobutanal + NAD+ + H2O <=> 4-Trimethylammoniobutanoate + NADH + H+ (R03283, EC 1.2.1.3). Catalysed by aldehyde dehydrogenase (NAD+): UA74_07955, UA74_13565, UA74_14380, UA74_27400.
3-Hydroxyphenylacetate <=> 3,4-Dihydroxyphenylacetate. 3-Hydroxyphenylacetate + Oxygen + NADH + H+ <=> 3,4-Dihydroxyphenylacetate + NAD+ + H2O (R03299, EC 1.14.14.9). Catalysed by 4-hydroxyphenylacetate 3-monooxygenase: UA74_20490.
3'-AMP <=> Adenosine. 3'-AMP + H2O <=> Adenosine + Orthophosphate (R01562, EC 3.1.3.6). Catalysed by 5'/3'-nucleotidase: UA74_23480.
3'-UMP <=> Uridine. 3'-UMP + H2O <=> Uridine + Orthophosphate (R01877, EC 3.1.3.6). Catalysed by 5'/3'-nucleotidase: UA74_23480.
Carbamate <=> Carbamoyl phosphate. ATP + Carbamate <=> ADP + Carbamoyl phosphate (R01395, EC 6.3.5.5). Catalysed by carbamoyl-phosphate synthase large subunit: UA74_12210, UA74_17150; carbamoyl-phosphate synthase small subunit: UA74_12205.
D-Allose 6-phosphate <=> D-Allulose 6-phosphate (R09030, EC 5.3.1.6). Catalysed by ribose 5-phosphate isomerase B: UA74_07975, UA74_17090, UA74_19975.
L-Selenocysteine <=> L-Alanine + Hydrogen selenide. L-Selenocysteine + Reduced acceptor <=> Hydrogen selenide + L-Alanine + Acceptor (R03599, EC 4.4.1.16). Catalysed by cysteine desulfurase / selenocysteine lyase: UA74_11245, UA74_12540.
Selenophosphoric acid <=> L-Selenocysteinyl-tRNA(Sec). L-Seryl-tRNA(Sec) + Selenophosphoric acid <=> L-Selenocysteinyl-tRNA(Sec) + Orthophosphate (R08219, EC 2.9.1.1). Catalysed by L-seryl-tRNA(Ser) seleniumtransferase: UA74_20010.
2-Dehydro-3-deoxy-L-fuconate <=> L-Fuconate. L-Fuconate <=> 2-Dehydro-3-deoxy-L-fuconate + H2O (R03688, EC 4.2.1.68). Catalysed by L-fuconate dehydratase: UA74_10165.
Aminoacetone <=> Methylglyoxal. Aminoacetone + H2O + Oxygen <=> Methylglyoxal + Ammonia + Hydrogen peroxide (R02529, EC 1.4.3.4). Catalysed by monoamine oxidase: UA74_08520.
Phylloquinone <=> Phylloquinol. Phylloquinone + NADH + H+ <=> Phylloquinol + NAD+ (R03816, EC 1.6.5.2). Catalysed by NAD(P)H dehydrogenase (quinone): UA74_15530; NAD(P)H dehydrogenase (quinone): UA74_04450, UA74_14530; NAD(P)H dehydrogenase (quinone): UA74_15015, UA74_21475, UA74_21905, UA74_26010.
Glutaminyl-tRNA <=> L-Glutamyl-tRNA(Gln). Glutaminyl-tRNA + L-Glutamate + Orthophosphate + ADP <=> L-Glutamyl-tRNA(Gln) + L-Glutamine + ATP + H2O (R03905, EC 6.3.5.7). Catalysed by aspartyl-tRNA(Asn)/glutamyl-tRNA(Gln) amidotransferase subunit A: UA74_11610, UA74_26040; aspartyl-tRNA(Asn)/glutamyl-tRNA(Gln) amidotransferase subunit B: UA74_26020; aspartyl-tRNA(Asn)/glutamyl-tRNA(Gln) amidotransferase subunit C: UA74_26045.
3'-CMP <=> Cytidine. 3'-CMP + H2O <=> Cytidine + Orthophosphate (R02370, EC 3.1.3.6). Catalysed by 5'/3'-nucleotidase: UA74_23480.
3-Hydroxyisovaleryl-CoA <=> 3-Methylcrotonyl-CoA. 3-Hydroxyisovaleryl-CoA <=> 3-Methylcrotonyl-CoA + H2O (R04137, EC 4.2.1.17). Catalysed by enoyl-CoA hydratase: UA74_06365.
Globoside <=> alpha-D-Galactosyl-(1->4)-beta-D-galactosyl-(1->4)-beta-D-glucosyl-(1<->1)-ceramide. alpha-D-Galactosyl-(1->4)-beta-D-galactosyl-(1->4)-beta-D-glucosyl-(1<->1)-ceramide + N-Acetyl-D-galactosamine <=> Globoside + H2O (R04184, EC 3.2.1.52). Catalysed by hexosaminidase: UA74_19850.
alpha-D-Galactosyl-(1->4)-beta-D-galactosyl-(1->4)-beta-D-glucosyl-(1<->1)-ceramide <=> Lactosylceramide. alpha-D-Galactosyl-(1->4)-beta-D-galactosyl-(1->4)-beta-D-glucosyl-(1<->1)-ceramide + H2O <=> D-Galactose + Lactosylceramide (R03618, EC 3.2.1.22). Catalysed by alpha-galactosidase: UA74_18510.
(2S,3S)-3-Hydroxy-2-methylbutanoyl-CoA <=> 2-Methylbut-2-enoyl-CoA. (2S,3S)-3-Hydroxy-2-methylbutanoyl-CoA <=> 2-Methylbut-2-enoyl-CoA + H2O (R04204, EC 4.2.1.17). Catalysed by enoyl-CoA hydratase: UA74_06365.
2-Methylbut-2-enoyl-CoA <=> (S)-2-Methylbutanoyl-CoA. (S)-2-Methylbutanoyl-CoA + Acceptor <=> 2-Methylbut-2-enoyl-CoA + Reduced acceptor (R03172, EC 1.3.8.5, 1.3.8.7). Catalysed by acyl-CoA dehydrogenase: UA74_13480; short-chain 2-methylacyl-CoA dehydrogenase: UA74_26160.
4-Carboxy-4-hydroxy-2-oxoadipate <=> (1E)-4-Oxobut-1-ene-1,2,4-tricarboxylate. 4-Carboxy-4-hydroxy-2-oxoadipate <=> (1E)-4-Oxobut-1-ene-1,2,4-tricarboxylate + H2O (R04478, EC 4.2.1.83). Catalysed by 4-oxalomesaconate hydratase: UA74_15750.
N-Acetyl-D-galactosaminyl-(N-acetylneuraminyl)-D-galactosyl-D-glucosylceramide <=> GM3. N-Acetyl-D-galactosaminyl-(N-acetylneuraminyl)-D-galactosyl-D-glucosylceramide + H2O <=> GM3 + N-Acetyl-D-galactosamine (R04586, EC 3.2.1.52). Catalysed by hexosaminidase: UA74_19850.
GM3 <=> Lactosylceramide. Lactosylceramide + N-Acetylneuraminate <=> GM3 + H2O (R03491, EC 3.2.1.18). Catalysed by sialidase-1: UA74_12685, UA74_20340.
Phenylpropanoate <=> cis-3-(Carboxy-ethyl)-3,5-cyclo-hexadiene-1,2-diol. Phenylpropanoate + Oxygen + NADH + H+ <=> cis-3-(Carboxy-ethyl)-3,5-cyclo-hexadiene-1,2-diol + NAD+ (R06782, EC 1.14.12.19). Catalysed by 3-phenylpropionate/trans-cinnamate dioxygenase ferredoxin component: UA74_06585, UA74_12530.
5-Hydroxyindoleacetaldehyde <=> 5-Hydroxyindoleacetate. 5-Hydroxyindoleacetaldehyde + NAD+ + H2O <=> 5-Hydroxyindoleacetate + H+ + NADH (R04903, EC 1.2.1.3). Catalysed by aldehyde dehydrogenase (NAD+): UA74_07955, UA74_13565, UA74_14380, UA74_27400.
5-Hydroxykynurenamine <=> 4,6-Dihydroxyquinoline. 5-Hydroxykynurenamine + H2O + Oxygen <=> 4,6-Dihydroxyquinoline + Ammonia + Hydrogen peroxide + H2O (R04908, EC 1.4.3.4). Catalysed by monoamine oxidase: UA74_08520.
5-Hydroxykynurenamine <=> 5-Hydroxykynurenine. 5-Hydroxykynurenamine + CO2 <=> 5-Hydroxykynurenine (R04909, EC 4.1.1.28). Catalysed by aromatic-L-amino-acid/L-tryptophan decarboxylase: UA74_21300.
Se-Methyl-L-selenocysteine <=> Methaneselenol. Se-Methyl-L-selenocysteine + H2O <=> Pyruvate + Ammonia + Methaneselenol (R09366, EC 4.4.1.1). Catalysed by cystathionine gamma-lyase: UA74_25805.
L-Selenocysteine <=> L-Selenocystathionine. O-Phosphorylhomoserine + L-Selenocysteine <=> L-Selenocystathionine + Orthophosphate (R04944, EC 2.5.1.48). Catalysed by cystathionine gamma-synthase: UA74_03860.
Selenohomocysteine <=> L-Selenomethionine. Selenohomocysteine + 5-Methyltetrahydropteroyltri-L-glutamate <=> L-Selenomethionine + Tetrahydropteroyltri-L-glutamate (R09365, EC 2.1.1.13, 2.1.1.14). Catalysed by 5-methyltetrahydrofolate--homocysteine methyltransferase: UA74_14120; 5-methyltetrahydropteroyltriglutamate--homocysteine methyltransferase: UA74_11320.
L-Selenomethionine <=> Methaneselenol. L-Selenomethionine + H2O <=> Methaneselenol + Ammonia + 2-Oxobutanoate (R04770, EC 4.4.1.1). Catalysed by cystathionine gamma-lyase: UA74_25805.
L-Selenomethionine <=> Selenomethionyl-tRNA(Met). ATP + L-Selenomethionine + tRNA(Met) <=> AMP + Diphosphate + Selenomethionyl-tRNA(Met) (R04773, EC 6.1.1.10). Catalysed by methionyl-tRNA synthetase: UA74_03430.
L-Selenocysteine <=> L-Selenocystathionine. O-Succinyl-L-homoserine + L-Selenocysteine <=> L-Selenocystathionine + Succinate (R04946, EC 2.5.1.48). Catalysed by cystathionine gamma-synthase: UA74_03860.
GA2 <=> Lactosylceramide. GA2 + H2O <=> Lactosylceramide + N-Acetyl-D-galactosamine (R03492, EC 3.2.1.52). Catalysed by hexosaminidase: UA74_19850.
Guanosine 3'-phosphate <=> Guanosine. Guanosine 3'-phosphate + H2O <=> Guanosine + Orthophosphate (R02148, EC 3.1.3.6). Catalysed by 5'/3'-nucleotidase: UA74_23480.
trans-3-Chloroacrylic acid <=> trans-3-Chloroallyl aldehyde. trans-3-Chloroallyl aldehyde + H2O <=> trans-3-Chloroacrylic acid + 2 H+ (R05237, EC 1.2.1.3). Catalysed by aldehyde dehydrogenase (NAD+): UA74_07955, UA74_13565, UA74_14380, UA74_27400.
trans-3-Chloro-2-propene-1-ol <=> trans-1,3-Dichloropropene. trans-1,3-Dichloropropene + H2O <=> trans-3-Chloro-2-propene-1-ol + Hydrochloric acid (R05367, EC 3.8.1.5). Catalysed by haloalkane dehalogenase: UA74_12615.
cis-3-Chloroacrylic acid <=> cis-3-Chloroallyl aldehyde. cis-3-Chloroallyl aldehyde + H2O <=> cis-3-Chloroacrylic acid + 2 H+ (R05238, EC 1.2.1.3). Catalysed by aldehyde dehydrogenase (NAD+): UA74_07955, UA74_13565, UA74_14380, UA74_27400.
cis-3-Chloro-2-propene-1-ol <=> cis-1,3-Dichloropropene. cis-1,3-Dichloropropene + H2O <=> cis-3-Chloro-2-propene-1-ol + Hydrochloric acid (R05368, EC 3.8.1.5). Catalysed by haloalkane dehalogenase: UA74_12615.
Chloroacetic acid <=> Chloroacetaldehyde. Chloroacetaldehyde + NAD+ + H2O <=> Chloroacetic acid + NADH + H+ (R05286, EC 1.2.1.3). Catalysed by aldehyde dehydrogenase (NAD+): UA74_07955, UA74_13565, UA74_14380, UA74_27400.
2-Chloroethanol <=> 1,2-Dichloroethane. 1,2-Dichloroethane + H2O <=> 2-Chloroethanol + Hydrochloric acid (R05284, EC 3.8.1.5). Catalysed by haloalkane dehalogenase: UA74_12615.
Chloroacetic acid <=> Glycolate. Chloroacetic acid + H2O <=> Glycolate + Hydrochloric acid (R05287, EC 3.8.1.3). Catalysed by haloacetate dehalogenase: UA74_26235.
Adipate semialdehyde <=> Adipate. Adipate semialdehyde + NADP+ + H2O <=> Adipate + NADPH + H+ (R05099, EC 1.2.1.4). Catalysed by NADP-dependent aldehyde dehydrogenase: UA74_13450.
2-Chloromaleylacetate <=> 2-Maleylacetate. 2-Chloromaleylacetate + NADH <=> 2-Maleylacetate + NAD+ + Cl- (R05355, EC 1.3.1.32). Catalysed by maleylacetate reductase: UA74_14515.
D-Galactarate <=> 5-Dehydro-4-deoxy-D-glucarate. D-Galactarate <=> 5-Dehydro-4-deoxy-D-glucarate + H2O (R05608, EC 4.2.1.42). Catalysed by L-talarate/galactarate dehydratase: UA74_05545.
L-Allothreonine <=> Glycine. L-Allothreonine <=> Glycine + Acetaldehyde (R06171, EC 4.1.2.48). Catalysed by threonine aldolase: UA74_29330.
(R,R)-Tartaric acid <=> 2-Hydroxy-3-oxosuccinate. (R,R)-Tartaric acid + NAD+ <=> 2-Hydroxy-3-oxosuccinate + NADH + H+ (R06180, EC 1.1.1.93). Catalysed by tartrate dehydrogenase/decarboxylase / D-malate dehydrogenase: UA74_21260.
3-Fluoro-cis,cis-muconate <=> 4-Fluoromuconolactone (R08116, EC 5.5.1.1). Catalysed by muconate cycloisomerase: UA74_13875.
Linamarin <=> Acetone cyanohydrin. Linamarin + H2O <=> Acetone cyanohydrin + beta-D-Glucose (R10040, EC 3.2.1.21). Catalysed by beta-glucosidase: UA74_07320; beta-glucosidase: UA74_06755, UA74_11810, UA74_21070, UA74_23590.
(S)-2-Aminobutanoate <=> 2-Oxobutanoate. (S)-2-Aminobutanoate + 2-Oxoglutarate <=> 2-Oxobutanoate + L-Glutamate (R10991, EC 2.6.1.42). Catalysed by branched-chain amino acid aminotransferase: UA74_25040.
(S)-2-Aminobutanoate <=> gamma-L-Glutamyl-L-2-aminobutyrate. ATP + L-Glutamate + (S)-2-Aminobutanoate <=> ADP + Orthophosphate + gamma-L-Glutamyl-L-2-aminobutyrate (R10993, EC 6.3.2.2). Catalysed by glutamate---cysteine ligase: UA74_11440, UA74_23420.
Bilirubin <=> Biliverdin. Bilirubin + Oxidised coenzyme F420-(gamma-Glu)n <=> Biliverdin + Reduced coenzyme F420-(gamma-Glu)n (R12481, EC 1.3.98.-). Catalysed by F420H(2)-dependent biliverdin reductase: UA74_23230.
Daidzin <=> Daidzein. Daidzin + H2O <=> Daidzein + beta-D-Glucose (R13051, EC 3.2.1.21). Catalysed by beta-glucosidase: UA74_07320; beta-glucosidase: UA74_06755, UA74_11810, UA74_21070, UA74_23590.
Acyl-[acyl-carrier protein] + Malonyl-[acyl-carrier protein] <=> 3-Oxoacyl-[acyl-carrier protein] + CO2 + Acyl-carrier protein (R02768, EC 2.3.1.179). Catalysed by 3-oxoacyl-[acyl-carrier-protein] synthase II: UA74_05730, UA74_06475, UA74_25430.
1,3,4,6-Tetrachloro-1,4-cyclohexadiene + H2O <=> 2,4,5-Trichloro-2,5-cyclohexadiene-1-ol + Hydrochloric acid (R05369, EC 3.8.1.5). Catalysed by haloalkane dehalogenase: UA74_12615.
2,4,5-Trichloro-2,5-cyclohexadiene-1-ol + H2O <=> 2,5-Dichloro-2,5-cyclohexadiene-1,4-diol + Hydrochloric acid (R05370, EC 3.8.1.5). Catalysed by haloalkane dehalogenase: UA74_12615.

Other genes on the map:
UA74_03155: fatty-acid desaturase [K00507; EC 1.14.19.1]
UA74_03650: fatty-acid desaturase [K00507; EC 1.14.19.1]
UA74_07035: F0F1-type ATP synthase, alpha subunit [K02108]
UA74_07045: ATP synthase, F0 subunit b [K02109]
UA74_07040: ATP synthase, F0 subunit c [K02110]
UA74_07055: ATP synthase F1 subcomplex alpha subunit [K02111; EC 7.1.2.2, 7.2.2.1]
UA74_07065: ATP synthase, F1 beta subunit [K02112; EC 7.1.2.2, 7.2.2.1]
UA74_07050: ATP synthase F1 subcomplex delta subunit [K02113]
UA74_07080: ATP synthase, F1 epsilon subunit [K02114]
UA74_07060: ATP synthase, F1 gamma subunit [K02115]
UA74_06150: cytochrome c oxidase, subunit I [K02274; EC 7.1.1.9]
UA74_24945: cytochrome c oxidase, subunit II [K02275; EC 7.1.1.9]
UA74_24920: heme/copper-type cytochrome/quinol oxidase, subunit 3 [K02276; EC 7.1.1.9]
UA74_22185: 6-phosphogluconolactonase/glucosamine-6-phosphate isomerase/deaminase [K02564; EC 3.5.99.6]
UA74_09615: cell division protein FtsI/penicillin-binding protein 2 [K03587; EC 3.4.16.4]
UA74_03545: NADH dehydrogenase, FAD-containing subunit [K03885; EC 1.6.5.9]
UA74_03800: NADH dehydrogenase, FAD-containing subunit [K03885; EC 1.6.5.9]
UA74_06945: NADH dehydrogenase, FAD-containing subunit [K03885; EC 1.6.5.9]
UA74_09915: NADH dehydrogenase, FAD-containing subunit [K03885; EC 1.6.5.9]
UA74_24915: cytochrome c, mono- and diheme variants family [K03889; EC 7.1.1.8]
UA74_24910: Rieske Fe-S protein [K03890; EC 7.1.1.8]
UA74_24905: cytochrome b subunit of the bc complex [K03891; EC 7.1.1.8]
UA74_00140: cell division protein FtsI/penicillin-binding protein 2 [K05364]
UA74_27515: D-alanyl-D-alanine carboxypeptidase [K07258; EC 3.4.16.4]
UA74_01510: D-alanyl-D-alanine carboxypeptidase, serine-type, PBP4 family [K07259; EC 3.4.16.4, 3.4.21.-]
UA74_14475: D-alanyl-D-alanine carboxypeptidase, serine-type, PBP4 family [K07259; EC 3.4.16.4, 3.4.21.-]
UA74_19205: D-alanyl-D-alanine carboxypeptidase [K07260; EC 3.4.17.14]
UA74_13845: PKD domain protein,CBM6-containing protein [K08738]
UA74_20665: glucose/sorbosone dehydrogenase [K08738]
UA74_18590: putative DUF1702 family protein [K21160]
UA74_18610: putative DUF1702 family protein [K21161]
UA74_18605: hypothetical protein [K21162]
UA74_18600: hypothetical protein [K21163]
UA74_18595: cytochrome P450 [K21164]
UA74_18615: hypothetical protein [K21165]
UA74_18620: choline dehydrogenase-like flavoprotein [K21166]
UA74_18565: putative TIGR03084 family protein [K21167]
UA74_01365: serine-type D-Ala-D-Ala carboxypeptidase [K21469; EC 3.4.16.4]
UA74_20640: theronine dehydrogenase-like Zn-dependent dehydrogenase [K22969; EC 1.1.1.47]
UA74_24940: Cytochrome c oxidase subunit IV [K27109; EC 7.1.1.9]

Modules complete in this genome:
Valine/isoleucine biosynthesis, pyruvate => valine / 2-oxobutanoate => isoleucine (M00019)
Serine biosynthesis, glycerate-3P => serine (M00020)
GABA (gamma-Aminobutyrate) shunt (M00027)
C10-C20 isoprenoid biosynthesis, bacteria (M00364)
C10-C20 isoprenoid biosynthesis, archaea (M00365)
Histidine biosynthesis, PRPP => histidine (M00026)
Ornithine biosynthesis, glutamate => ornithine (M00028)
Methionine degradation (M00035)
De novo purine biosynthesis, PRPP + glutamine => IMP (M00048)
Adenine ribonucleotide biosynthesis, IMP => ADP,ATP (M00049)
Guanine ribonucleotide biosynthesis, IMP => GDP,GTP (M00050)
Pyrimidine ribonucleotide biosynthesis, UMP => UDP/UTP,CDP/CTP (M00052)
Ectoine biosynthesis, aspartate => ectoine (M00033)
Deoxyribonucleotide biosynthesis, ADP/GDP/CDP/UDP => dATP/dGTP/dCTP/dUTP (M00053)
beta-Oxidation, acyl-CoA synthesis (M00086)
GABA biosynthesis, eukaryotes, putrescine => GABA (M00135)
Cysteine biosynthesis, homocysteine + serine => cysteine (M00338)
NADH:quinone oxidoreductase, prokaryotes (M00144)
Succinate dehydrogenase, prokaryotes (M00149)
Citrate cycle, first carbon oxidation, oxaloacetate => 2-oxoglutarate (M00010)
Citrate cycle, second carbon oxidation, 2-oxoglutarate => oxaloacetate (M00011)
Glyoxylate cycle (M00012)
Glycolysis, core module involving three-carbon compounds (M00002)
Gluconeogenesis, oxaloacetate => fructose-6P (M00003)
Pentose phosphate pathway (Pentose phosphate cycle) (M00004)
PRPP biosynthesis, ribose-5P => PRPP (M00005)
Pentose phosphate pathway, oxidative phase, glucose-6P => ribulose-5P (M00006)
Glycolysis (Embden-Meyerhof pathway), glucose => pyruvate (M00001)
NAD biosynthesis, aspartate => quinolinate => NAD (M00115)
Pantothenate biosynthesis, valine/L-aspartate => pantothenate (M00119)
Pentose phosphate pathway, non-oxidative phase, fructose-6P => ribose-5P (M00007)
Entner-Doudoroff pathway, glucose-6P => glyceraldehyde-3P + pyruvate (M00008)
Citrate cycle (TCA cycle, Krebs cycle) (M00009)
Proline biosynthesis, glutamate => proline (M00015)
Lysine biosynthesis, succinyl-DAP pathway, aspartate => lysine (M00016)
Threonine biosynthesis, aspartate => homoserine => threonine (M00018)
Coenzyme A biosynthesis, pantothenate => CoA (M00120)
Cobalamin biosynthesis, cobyrinate a,c-diamide => cobalamin (M00122)
Biotin biosynthesis, pimeloyl-ACP/CoA => biotin (M00123)
C5 isoprenoid biosynthesis, non-mevalonate pathway (M00096)
Lycopene biosynthesis, geranylgeranyl-PP => lycopene (M00097)
Nocardicin A biosynthesis, L-pHPG + arginine + serine => nocardicin A (M00736)
Cytochrome bc1 complex respiratory unit (M00151)
Cytochrome c oxidase, prokaryotes (M00155)
Glycine cleavage system (M00621)
Galactose degradation, Leloir pathway, galactose => alpha-D-glucose-1P (M00632)
UDP-Gal biosynthesis, Gal => UDP-Gal (M00554)
Isoleucine biosynthesis, threonine => 2-oxobutanoate => isoleucine (M00570)
F-type ATPase, prokaryotes and chloroplasts (M00157)
Leucine biosynthesis, 2-oxoisovalerate => 2-oxoisocaproate (M00432)
Pyruvate oxidation, pyruvate => acetyl-CoA (M00307)
9-membered enediyne core biosynthesis, malonyl-CoA => 3-hydroxyhexadeca-4,6,8,10,12,14-hexaenoyl-ACP => 9-membered enediyne core (M00824)
3,6-Dimethylsalicylyl-CoA biosynthesis, malonyl-CoA => 6-methylsalicylate => 3,6-dimethylsalicylyl-CoA (M00829)
Arginine biosynthesis, ornithine => arginine (M00844)
Siroheme biosynthesis, glutamyl-tRNA => siroheme (M00846)
dTDP-L-Rha biosynthesis, Glc-1P => dTDP-L-Rha (M00793)
Glycogen biosynthesis, glucose-1P => glycogen/starch (M00854)
Lipoic acid biosynthesis, plants and bacteria, octanoyl-ACP => dihydrolipoyl-E2/H (M00881)
Pyrimidine deoxyribonucleotide biosynthesis, UDP => dTTP (M00938)
Proline degradation, proline => glutamate (M00970)
Proline metabolism (M00972)
Heme biosynthesis, bacteria, glutamyl-tRNA => coproporphyrin III => heme (M00926)
UDP-GlcNAc biosynthesis, prokaryotes, Fru-6P => UDP-GlcNAc (M00909)
Pyridoxal phosphate biosynthesis, R5P + glyceraldehyde-3P + glutamine => pyridoxal-P (M00916)
UDP-MurNAc biosynthesis, Fru-6P => UDP-MurNAc (M00995)
Ornithine-ammonia cycle (M00978)
Galactofuranan biosynthesis, decaprenyl phosphate + UDP-GlcNAc (+ dTDP-Rha/UDP-Galf) => GL-5 (M00888)
UDP-Galf biosynthesis, UDP-Glc => UDP-Galf (M01004)
